CA1 (SystemsBioinformatics/pub-data): genome-scale metabolic model of Pseudomonas putida KT2440
File CA1.mat in the GitHub repository SystemsBioinformatics/pub-data.

The model has 2291 reactions, 1544 metabolites and 1454 genes. Metabolites by compartment: cytosol 1000, periplasm 304, extracellular space 240.
The model file names no subsystems; reactions are grouped by the subsystem or pathway that their identifiers have in BiGG, VMH, KEGG or MetaCyc, so a group may be only a fragment of its pathway.

Subsystems (reactions, genes):
- Exchange and demand reactions: 235, 0
- Transport, Inner Membrane: 231, 230
- Glycerophospholipid metabolism: 146, 26
- Cofactor and Prosthetic Group Biosynthesis: 138, 145
- Transport: 133, 140
- Transport, Outer Membrane Porin: 120, 13
- Cell Envelope Biosynthesis: 117, 64
- Alternate Carbon Metabolism: 111, 95
- Nucleotide Salvage Pathway: 103, 75
- Inorganic Ion Transport and Metabolism: 63, 73
- Membrane Lipid Metabolism: 57, 37
- Transport, extracellular: 48, 40
- Transport, Outer Membrane: 47, 17
- Arginine and proline metabolism: 44, 54
- Lipopolysaccharide Biosynthesis / Recycling: 43, 31
- Oxidative Phosphorylation: 37, 73
- Murein Recycling: 32, 24
- PHAs Metabolism: 24, 5
- Aromatic Compounds Degradation, B Ketoadipate pathway: 23, 26
- Purine and Pyrimidine Biosynthesis: 22, 21
- Reactions with no subsystem: 22, 22
- Valine, leucine, and isoleucine metabolism: 20, 21
- Methionine Metabolism: 20, 19
- Tyrosine, Tryptophan, and Phenylalanine Metabolism: 20, 32
- Glycolysis / Gluconeogenesis: 19, 26
- Lysine metabolism: 17, 14
- Histidine metabolism: 16, 18
- Threonine and Lysine Metabolism: 14, 22
- Fatty acid synthesis: 14, 5
- Cysteine Metabolism: 13, 22
- Pyruvate metabolism: 12, 18
- Citric Acid Cycle: 12, 22
- Nitrogen metabolism: 12, 12
- Pentose phosphate pathway: 12, 14
- Murein Biosynthesis: 12, 9
- Aromatic Compounds Degradation, Toluene Pathway: 11, 2
- Glycine and Serine Metabolism: 11, 24
- Alanine and Aspartate Metabolism: 10, 20
- Membrane Metabolism: 10, 2
- Folate Metabolism: 10, 19
- Carbohydrates and related molecules: 8, 3
- Energy Metabolism: 8, 4
- Glutamate metabolism: 8, 12
- Aromatic Compound degradation: 7, 5
- Vitamins and Cofactor Biosynthesis: 7, 5
- Valine, leucine and isoleucine degradation: 7, 5
- Phosphate and sulfur: 7, 1
- Tyrosine metabolism: 6, 5
- Putative Transporters: 6, 4
- Fatty Acid Metabolism: 6, 1
- Sulfur metabolism: 5, 6
- Glyoxylate and dicarboxylate metabolism: 5, 9
- Central Metabolism: 5, 8
- Anaplerotic Reactions: 5, 5
- NAD Metabolism: 5, 3
- Lipids: 4, 4
- Butanoate metabolism: 4, 4
- Purine metabolism: 4, 2
- Methylglyoxal Metabolism: 4, 7
- Glycine, serine and threonine metabolism: 4, 4
- 4 hydroxyphenylacetate catabolism: 4, 4
- Amino Acid Metabolism: 4, 5
- Glyoxylate Metabolism: 4, 7
- Amino acids and related molecules: 4, 0
- Glycolysis: 3, 4
- Fatty Acid Degradation: 3, 4
- Propanoate metabolism: 3, 5
- TCA cycle: 3, 4
- Redox Metabolism: 3, 3
- ATP-driven transport: 3, 11
- Other Amino Acid Metabolism: 3, 6
- Pyrimidine metabolism: 3, 1
- Folate biosynthesis: 3, 2
- Pyrimidine catabolism: 3, 2
- Fatty acid activation: 3, 1
- Membrane bioenergetics: 3, 3
- Glycine, serine, alanine, and threonine metabolism: 3, 2
- Nucleotide Metabolism: 2, 1
- Glycerolipid metabolism: 2, 3
- Respiratory chain: 2, 1
- Alternate Carbon and Nitrogen source, Amines and Polyamines Metabolism: 2, 2
- Transport, ABC system: 2, 11
- Riboflavin metabolism: 2, 4
- Photosynthesis: 2, 1
- Glutathione metabolism: 2, 4
- Starch and sucrose metabolism: 2, 1
- Mannan Metabolism: 2, 0
- Oxidoreduction of electron transfer metabolites: 2, 2
- Biomass and maintenance functions: 2, 3
- Gluconeogenesis: 2, 2
- Respiration: 2, 2
- Benzoate degradation: 1, 4
- Urea cycle and metabolism of amino groups: 1, 1
- Alternate Carbon, Butanediol Metabolism: 1, 4
- IMP Biosynthesis: 1, 2
- Cellulose Metabolism: 1, 0
- UTP/CTP de novo Synthesis: 1, 0
- Phenylacetyl-CoA pathway: 1, 6
- Tetrahydrobiopterin: 1, 1
- Methane metabolism: 1, 9
- Iron uptake and metabolism: 1, 1
- Galactose metabolism: 1, 0
- Terpenoid backbone biosynthesis: 1, 2
- Fatty acid elongation: 1, 2
- Channel-type facilitator: 1, 3
- Fructose and mannose metabolism: 1, 1
- Polyprenyl Metabolism: 1, 1
- Inositol phosphate metabolism: 1, 1
- Wood Ljungadhl Pathway: 1, 1
- Other: 1, 0
- Nitrite metabolism: 1, 1
- ORN transport: 1, 2
- Aromatic Acid Breakdown: 1, 1
- Phenylalanine metabolism: 1, 9
- Homogentisate Pathway: 1, 1
- Nucleotides: 1, 2
- PEP-dependent transporter: 1, 1
- SUCC transport: 1, 1
- Cofactor and Prosthetic Group Metabolism: 1, 4
- Thiamine metabolism: 1, 1
- Tryptophan metabolism: 1, 5
- UREA CYCLE: 1, 7
- Nucleotides and nucleic acids: 1, 4

Biomass reaction Biomass reaction: 0.000215957 10-Formyltetrahydrofolate + 52.4155 ATP + 0.254849 L-Glutamate + 47.0666 H2O + 0.00177318 Nicotinamide adenine dinucleotide + 0.000557809 Coenzyme A + 0.000432883 Nicotinamide adenine dinucleotide phosphate + 0.208303 GTP + 0.000215957 S-Adenosyl-L-methionine + 0.436303 L-Leucine + 0.233442 L-Aspartate + 0.000215957 Flavin adenine dinucleotide oxidized + 0.497466 L-Alanine + 0.00504062 Chloride + 0.000215957 Riboflavin + 0.254849 L-Glutamine + 0.0886878 L-Cysteine + 0.208977 L-Serine + 0.245675 L-Threonine + 0.0917461 L-Histidine + 0.000215957 Thiamine diphosphate + 0.129292 CTP + 0.0253397 DATP + 0.0261638 DGTP + 0.59329 Glycine + 0.148832 L-Methionine + 0.000215957 5,6,7,8-Tetrahydrofolate + 0.233442 L-Asparagine + 0.000215957 Pyridoxal 5'-phosphate + 0.286451 L-Arginine + 9.68419e-05 Menaquinol 8 + 0.214074 L-Proline + 0.332324 L-Lysine + 0.00650293 Fe2+ + 0.179414 L-Phenylalanine + 0.004201 Sulfate + 0.189029 Potassium + 0.281354 L-Isoleucine + 0.000686609 Cu2+ + 0.00504062 Calcium + 0.00840103 Magnesium + 0.000669178 Mn2+ + 9.68419e-05 Co2+ + 0.000330231 Zinc + 0.00756142 Fe3+ + 0.139553 UTP + 0.0261638 DCTP + 0.000215957 5,10-Methylenetetrahydrofolate + 0.0253397 DTTP + 0.0550478 L-Tryptophan + 0.409798 L-Valine + 0.133541 L-Tyrosine + 0.0968419 Undecaprenyl-diphospho-N-acetylmuramoyl-(N-acetylglucosamine)-L-ala-D-glu-meso-2,6-diaminopimeloyl-D-ala-D-ala => 52.2462 ADP + 52.242 Phosphate + 52.2462 H+ + 0.749462 Diphosphate